One subsystem of iCN718 strain model 557600.4, a genome-scale metabolic model of Acinetobacter baumannii strain 557600.4: 3 reactions and 5 genes.

reaction | equation | compartment | EC | gene rule | PMID
2 aminoethylphosphonate pyruvate transaminase | 2-Aminoethylphosphonate + Pyruvate <-> Phosphonoacetaldehyde + L-Alanine | cytosol | 2.6.1.37 | ABAYE2318 | -
Phosphonoacetaldehyde hydrolase | Phosphonoacetaldehyde + H2O <-> Acetaldehyde + Phosphate | cytosol | 3.11.1.1 | ABAYE2317 | -
CERMT | 2-Aminoethylphosphonate + N-acylsphingosine <-> CMP C9H12N3O8P + Ceramide 1-phosphate(2-) | cytosol | - | ABAYE1103 or ABAYE3258 or ABAYE3750 | -

Subsystem: Aminophosphonate metabolism